Organism: Homo sapiens
Category: Metabolic

Summary
A triglyceride (TG, triacylglycerol, TAG, or triacylglyceride) is an ester derived from glycerol and three fatty acids. Triglycerides are the main constituents of body fat in humans and other animals, as well as vegetable fat. They are also present in the blood to enable the bidirectional transference of adipose fat and blood glucose from the liver, and are a major component of human skin oils. (Wikipedia) De novo biosynthesis of triglycerides is also known as the phosphatidic acid pathway, and it is mainly associated with the liver and adipose tissue. All membrane-localized enzymes are coloured dark green in the image. First, dihydroxyacetone phosphate (or glycerone phosphate) from glycolysis is used by the cytosolic enzyme glycerol-3-phosphate dehydrogenase [NAD(+)] to synthesize sn-glycerol 3-phosphate. Second, the mitochondrial outer membrane enzyme glycerol-3-phosphate acyltransferase esterifies an acyl-group to the sn-1 position of sn-glycerol 3-phosphate to form 1-acyl-sn-glycerol 3-phosphate (lysophosphatidic acid or LPA). The next three steps are localized to the endoplasmic reticulum membrane. The enzyme 1-acyl-sn-glycerol-3-phosphate acyltransferase converts LPA into phosphatidic acid (1,2-diacyl-sn-glycerol 3-phosphate) by esterifying an acyl-group to the sn-2 position of the glycerol backbone. Next, magnesium-dependent phosphatidate phosphatase catalyzes the conversion of phosphatidic acid into diacylglycerol. Last, the enzyme diacylglycerol O-acyltransferase synthesizes triacylglycerol from diacylglycerol and a fatty acyl-CoA.

Reactions and transport
1. NADH + Dihydroxyacetone phosphate + Hydrogen Ion => NAD + Glycerol 3-phosphate; catalysed by Glycerol-3-phosphate dehydrogenase [NAD(+)], cytoplasmic (GPD1)
2. Palmityl-CoA + Glycerol 3-phosphate => Coenzyme A + LPA(16:0/0:0); catalysed by Glycerol-3-phosphate acyltransferase 1, mitochondrial (GPAM)
3. Oleoyl-CoA + LPA(16:0/0:0) => Coenzyme A + PA(16:0/18:1(9Z)); catalysed by 1-acyl-sn-glycerol-3-phosphate acyltransferase alpha (AGPAT1)
4. PA(16:0/18:1(9Z)) + Water => DG(16:0/18:1(9Z)/0:0) + Phosphate; catalysed by Phosphatidate phosphatase LPIN1 (LPIN1)
5. DG(16:0/18:1(9Z)/0:0) + Docosadienoyl-CoA => Coenzyme A + TG(16:0/18:1(9Z)/22:2(13Z,16Z)); catalysed by Diacylglycerol O-acyltransferase 1 (DGAT1)

Linked pathways
Glycolysis via Dihydroxyacetone phosphate

Proteins
1-acyl-sn-glycerol-3-phosphate acyltransferase alpha (AGPAT1, Q99943); Diacylglycerol O-acyltransferase 1 (DGAT1, O75907); Glycerol-3-phosphate acyltransferase 1, mitochondrial (GPAM, Q9HCL2); Glycerol-3-phosphate dehydrogenase [NAD(+)], cytoplasmic (GPD1, P21695); Phosphatidate phosphatase LPIN1 (LPIN1, Q14693)

Metabolites
Coenzyme A; DG(16:0/18:1(9Z)/0:0); Dihydroxyacetone phosphate; Docosadienoyl-CoA; Glycerol 3-phosphate; Hydrogen Ion; LPA(16:0/0:0); NAD; NADH; Oleoyl-CoA; PA(16:0/18:1(9Z)); Palmityl-CoA; Phosphate; TG(16:0/18:1(9Z)/22:2(13Z,16Z)); Water

References
PMID 18238778, PMID 21873652, PMID 16214399, PMID 8944226, PMID 24549054, PMID 7772607, PMID 14702039, PMID 17974005

Pathway: De Novo Triacylglycerol Biosynthesis TG(16:0/18:1(9Z)/22:2(13Z,16Z)) (SMP0017843, PW018718)